N-glycan degradation in Escherichia coli KTE80
Subsystem of AGORA2 Escherichia coli KTE80, a genome-scale metabolic model of Escherichia coli KTE80, version 2.01. It holds 8 reactions and 8 genes.

1. CMP-N-acetylneuraminate:alpha-N-acetylneuraminyl-2,3-beta-D-galactoside alpha-2,8-N-acetylneuraminyltransferase
   CMP-N-acetyl-beta-neuraminate(2-) + alpha-N-acetylneuraminosyl-(2->3)-beta-D-galactosyl-(1->4)-beta-D-glucosylceramide(1-) <=> CMP + GD3 + H+  (cytosol)
   Genes: A1UW_RS04795

2. CMP-N-acetylneuraminate:alpha-N-acetylneuraminyl-2,3-beta-D-galactoside alpha-2,8-N-acetylneuraminyltransferase
   alpha-N-Acetylneuraminyl-2,3-beta-D-galactosyl-R + CMP-N-acetyl-beta-neuraminate(2-) <=> alpha-N-Acetylneuraminyl-2,8-alpha-N-acetylneuraminyl-2,3-beta-D- galactosyl-R + CMP + H+  (cytosol)
   Genes: A1UW_RS04795

3. Acylneuraminyl hydrolase
   N-acetylneuraminate + GT1b <=> GQ1 + H2O  (cytosol)
   Genes: WP_000871518.1

4. Acylneuraminyl hydrolase
   N-acetylneuraminate + D-galactosyl-N-acylsphingosine + H+ <=> N-Acetylneuraminyl-Galactosylceramide + H2O  (cytosol)
   Genes: WP_000871518.1

5. beta-L-galactose-1-phosphate phosphohydrolase
   D-galactopyranose 1-phosphate + H2O <=> L-Galactose + phosphate  (cytosol)
   Genes: WP_001298457.1

6. Dolichyl-beta-D-mannosyl-phosphate dolichylphosphohydrolase
   Dolichyl phosphate D-mannose, human liver homolog + 10 H2O <=> dolichyl phosphate(2-) + 10 H+ + 10 D-Mannose  (cytosol)
   Genes: WP_001306594.1

7. D-Galactosyl-N-acetyl-D-galactosaminyl-(N-acetylneuraminyl)-D- galactosyl-D-glucosylceramide galactohydrolase
   ganglioside GM1 + H2O <=> N-Acetyl-D-galactosaminyl-1,4-beta-N-acetylneuraminyl-2,3-alpha-D- galactosyl-1,4-beta-D-glucosylceramide + D-Galactose  (cytosol)
   Genes: A1UW_RS05145 or WP_000177868.1

8. UDP-alpha-D-galactose:D-galactosyl-(1->4)-beta-D-glucosyl-R 3-beta-galactosyltransferase
   D-Galactosyl-1,4-beta-D-glucosyl-R + UDP-D-galactose(2-) <=> D-Galactosyl-1,3-beta-D-galactosyl-1,4-beta-D-glucosyl-R + H+ + UDP  (cytosol)
   Genes: A1UW_RS05980 or WP_000139685.1

Genes: A1UW_RS04795, WP_000871518.1, WP_001298457.1, WP_001306594.1, A1UW_RS05145, WP_000177868.1, A1UW_RS05980, WP_000139685.1